Naphthalene degradation in Clostridium botulinum (strain Loch Maree / Type A3)
Subsystem of Path2Models BMID000000141843, a genome-scale metabolic model of Clostridium botulinum (strain Loch Maree / Type A3). It holds 3 reactions and 2 genes.
The model assigns no subsystems; reactions are grouped by the KEGG pathway of their KEGG reaction, so a group may be only a fragment of its pathway. Arrows are two-way because the pipeline did not curate directions.

1. 1-hydroxymethylnaphthalene:NAD+ oxidoreductase (MNXR16994_i), EC 1.1.1.1
   H(+) + NADH(2-) + 1-naphthaldehyde <-> (1-naphthyl)methanol + NAD(+)  (intracellular)
   Genes: CLK_3533
   KEGG R06917

2. (2-naphthyl)methanol:NAD+ oxidoreductase (MNXR12173_i), EC 1.1.1.1, 1.1.1.90
   H(+) + NADH(2-) + 2-naphthaldehyde <-> (2-naphthyl)methanol + NAD(+)  (intracellular)
   Genes: CLK_3533
   KEGG R06927

3. 2-hydroxy-2H-chromene-2-carboxylate---(3E)-4-(2-hydroxyphenyl)-2-oxobut-3-enoate isomerase (MNXR9061_i), EC 5.99.1.4
   2-hydroxychromene-2-carboxylate <-> (3E)-4-(2-hydroxyphenyl)-2-oxobut-3-enoate  (intracellular)
   Genes: MetaCyc_GH05_326_MONOMER
   KEGG R05137